Lactobacillus casei 5b (Tjmoutinho/Lactobacillus): Exchange and demand reactions
Organism: Lacticaseibacillus casei 5b
107 reactions.

Boundary reactions, extracellular, both ways: H+; L-methionine R-oxide; Pb; Glycine; L-alanylglycine; ala-L-Thr-L; ala-L-glu-L; Salicin; Cd2+; GLUM; D-Fructose; Glycerol-3-phosphate; H2O; Cu2+; D-Mannitol; Cys-Gly; GLCN; NH3; hexanesulfonate; Fe2+; Maltose; Glycerol; Gly-Met; Phosphate; L-Methionine; Choline sulfate; Zn2+; Choline; ala-L-asp-L; Sucrose; Melibiose; ethanesulfonate; Dulcose; Taurine; 2-keto-3-deoxygluconate; Gly-Phe; D-Serine; L-Serine; Xylose; D-Methionine; N-Acetyl-D-glucosamine; Butyro-betaine; Gly-Cys; Ursin; LACT; XAN; Gly-Gln; Riboflavin; Amylotriose; Sorbitol; D-Alanine; Mg; D-Mannose; Thyminose; Isethionate; butanesulfonate; L-Lysine; BET; Gly-Tyr; fe3; Na+; Mn2+; Co2+; ARSENOBETAINE; L-Methionine S-oxide; Hg2+; Ala-Leu; L-Cysteate; gly-asp-L; D-Glucose; MOPS; TRHL; D-Ribose; crotonobetaine; Sulfoacetate; gly-pro-L; Maltohexaose; Gly-Leu; O2; gly-glu-L; methanesulfonate; Ala-Gln; Uracil; L-Glutamine; met-L-ala-L; gly-asn-L; K+; Ala-His; Thiamin; CELB; L-Inositol; CO2; Spermidine; ocdca; Folate; L-Arginine; Heme; PAN; Cl-; Sulfate; L-Isoleucine; Menaquinone 7; L-Valine; Ca2+; L-Tryptophan; Nicotinamide ribonucleotide.
Boundary reactions, cytosol, both ways: Biomass.